Tyrosine, Tryptophan, and Phenylalanine Metabolism in Chlorobium phaeobacteroides BS1
Subsystem of EMBL GEMs Chlorobium phaeobacteroides BS1, a genome-scale metabolic model of Chlorobium phaeobacteroides BS1. It holds 22 reactions and 21 genes.
The model file names no subsystems; reactions are grouped by the subsystem or pathway that their identifiers have in BiGG, VMH, KEGG or MetaCyc, so a group may be only a fragment of its pathway.

- D-Erythrose 4-phosphate + H2O + Phosphoenolpyruvate → 2-Dehydro-3-deoxy-D-arabino-heptonate 7-phosphate + Phosphate in the cytosol. 3-deoxy-D-arabino-heptulosonate 7-phosphate synthetase (EC 2.5.1.54), encoded by WP_012474551.1 or WP_012475883.1.
- 2-Dehydro-3-deoxy-D-arabino-heptonate 7-phosphate → 3-Dehydroquinate + Phosphate in the cytosol. 3-dehydroquinate synthase (EC 4.2.3.4), encoded by WP_012474392.1.
- 3-Dehydroquinate → 3-Dehydroshikimate + H2O in the cytosol. 3-dehydroquinate dehydratase, irreversible (EC 4.2.1.10), encoded by WP_041471580.1.
- 3-Dehydroshikimate + H+ + NADPH ⇌ NADP+ + Shikimate in the cytosol. Shikimate dehydrogenase (EC 1.1.1.282), encoded by WP_012475169.1.
- ATP + Shikimate → ADP + H+ + Shikimate 5-phosphate in the cytosol. Shikimate kinase (EC 2.7.1.71), encoded by WP_012474393.1.
- Phosphoenolpyruvate + Shikimate 5-phosphate ⇌ 5-O-(1-Carboxyvinyl)-3-phosphoshikimate + Phosphate in the cytosol. 3-phosphoshikimate 1-carboxyvinyltransferase (EC 2.5.1.19), encoded by WP_012475544.1.
- 5-O-(1-Carboxyvinyl)-3-phosphoshikimate → Chorismate + Phosphate in the cytosol. Chorismate synthase (EC 4.2.3.5), encoded by WP_012474355.1.
- Chorismate + L-Glutamine → Anthranilate + L-Glutamate + H+ + Pyruvate in the cytosol. Anthranilate synthase (EC 4.1.3.27), encoded by WP_012475425.1 or (WP_012474337.1 and WP_012475425.1).
- Anthranilate + 5-Phospho-alpha-D-ribose 1-diphosphate → Diphosphate + N-(5-Phospho-D-ribosyl)anthranilate in the cytosol. Anthranilate phosphoribosyltransferase (EC 2.4.2.18), encoded by WP_012474053.1 or WP_012475425.1.
- N-(5-Phospho-D-ribosyl)anthranilate → 1-(2-Carboxyphenylamino)-1-deoxy-D-ribulose 5-phosphate in the cytosol. Phosphoribosylanthranilate isomerase (irreversible) (EC 5.3.1.24), encoded by WP_012475039.1.
- 1-(2-Carboxyphenylamino)-1-deoxy-D-ribulose 5-phosphate + H+ → C'-(3-Indolyl)-glycerol 3-phosphate + CO2 + H2O in the cytosol. Indole-3-glycerol-phosphate synthase (EC 4.1.1.48), encoded by WP_012473989.1.
- C'-(3-Indolyl)-glycerol 3-phosphate + L-Serine → Glyceraldehyde 3-phosphate + H2O + L-Tryptophan in the cytosol. Tryptophan synthase (indoleglycerol phosphate) (EC 4.2.1.20), encoded by WP_012474225.1 or (WP_012474215.1 and WP_012474225.1).
- C'-(3-Indolyl)-glycerol 3-phosphate → Glyceraldehyde 3-phosphate + Indole in the cytosol. Tryptophan synthase (indoleglycerol phosphate) (EC 4.2.1.20), encoded by WP_012474225.1.
- Indole + L-Serine → H2O + L-Tryptophan in the cytosol. Tryptophan synthase (indole) (EC 4.2.1.20), encoded by WP_012473814.1 or WP_012474215.1.
- 2-Oxoglutarate + L-Phenylalanine ⇌ L-Glutamate + Phenylpyruvate in the cytosol. Phenylalanine transaminase (EC 2.6.1.9), encoded by WP_012473929.1 or WP_012474057.1 or WP_012474535.1.
- 2-Oxoglutarate + L-Tyrosine ⇌ 3-(4-Hydroxyphenyl)pyruvate + L-Glutamate in the cytosol. Tyrosine transaminase (EC 2.6.1.1, 2.6.1.5, 2.6.1.57), encoded by WP_012473929.1 or WP_012474535.1.
- Chorismate → Prephenate in the cytosol. Chorismate mutase (EC 5.4.99.5), encoded by WP_012475883.1.
- NAD+ + Prephenate → 3-(4-Hydroxyphenyl)pyruvate + CO2 + NADH in the cytosol. Prephenate dehydrogenase (EC 1.3.1.12), encoded by WP_012475544.1 or WP_012475785.1.
- H+ + Prephenate → CO2 + H2O + Phenylpyruvate in the cytosol. Prephenate dehydratase (EC 4.2.1.91), encoded by WP_012473995.1.
- NAD+ + Quinate ⇌ 3-Dehydroquinate + 2 H+ + NADH in the cytosol. Quinate dehydrogenase (EC 1.1.1.282), encoded by WP_012475169.1.
- H+ + Indolepyruvate ⇌ CO2 + Indole 3 acetaldehyde in the cytosol. Indole 3 pyruvate decarboxylase (EC 4.1.1.74), no gene assigned.
- CoA + Indolepyruvate + Ferredoxin (oxidized form 4:2) ⇌ CO2 + H+ + Ferredoxin (reduced form 4:2) + S-2-(indol-3-yl)acetyl-CoA in the cytosol. Indolepyruvate ferredoxin oxidoreductase, no gene assigned.